A KEGG organism pathway
Organism: Bacillus cereus ATCC 14579 (Prokaryotes > Bacteria > Bacilli > Bacillus)
The steps and any description are KEGG's general ones. This genome's genes are matched to them by orthology.

Reactions
  L-Methionine => S-Adenosyl-L-methionine. Orthophosphate + Diphosphate + S-Adenosyl-L-methionine <=> ATP + L-Methionine + H2O (R00177, EC 2.5.1.6). Catalysed by S-adenosylmethionine synthetase: BC4761.
  3-Dehydroshikimate => 3,5-Dehydroshikimate. 3-Dehydroshikimate + NADP+ <=> 3,5-Dehydroshikimate + NADPH + H+ (R12885, EC 1.1.1.25). Catalysed by shikimate dehydrogenase: BC4331.

Name of this pathway: Biosynthesis of various plant secondary metabolites - Bacillus cereus ATCC 14579
KEGG pathway bce00999
Class: Metabolism > Biosynthesis of other secondary metabolites
